Metabolic pathways - Vitis riparia (riverbank grape) (part 5 of 13)
KEGG pathway vri01100
Organism: Vitis riparia (riverbank grape) (Eukaryotes > Plants > Eudicots > Grape family)
The steps and any description are KEGG's general ones. This genome's genes are matched to them by orthology.

## Triacylglycerol biosynthesis (module M00089, complete in this genome)
(1) sn-Glycerol 3-phosphate <=> 1-Acyl-sn-glycerol 3-phosphate. sn-Glycerol 3-phosphate + Acyl-CoA <=> 1-Acyl-sn-glycerol 3-phosphate + CoA (R00851, EC 2.3.1.15). Catalysed by glycerol-3-phosphate O-acyltransferase: 117929257; glycerol-3-phosphate O-acyltransferase 3/4: 117911764; glycerol-3-phosphate acyltransferase: 117917593, 117920101, 117926332, 117927791, 117932403.
(2) 1-Acyl-sn-glycerol 3-phosphate <=> Phosphatidate. Phosphatidate + CoA <=> 1-Acyl-sn-glycerol 3-phosphate + Acyl-CoA (R02241, EC 2.3.1.51). Catalysed by 1-acyl-sn-glycerol-3-phosphate acyltransferase: 117925438; lysocardiolipin and lysophospholipid acyltransferase: 117905941, 117911769; lysophospholipid acyltransferase: 117904296; lysophosphatidic acid acyltransferase / lysophosphatidylinositol acyltransferase: 117919124, 117920459; TAG lipase / steryl ester hydrolase / phospholipase A2 / LPA acyltransferase: 117920342.
(3) Phosphatidate <=> 1,2-Diacyl-sn-glycerol. Phosphatidate + H2O <=> 1,2-Diacyl-sn-glycerol + Orthophosphate (R02239, EC 3.1.3.4). Catalysed by phosphatidate phosphatase LPIN: 117906519, 117920446.
(4) 1,2-Diacyl-sn-glycerol <=> Triacylglycerol. Triacylglycerol + CoA <=> 1,2-Diacyl-sn-glycerol + Acyl-CoA (R02251, EC 2.3.1.20). Catalysed by diacylglycerol O-acyltransferase 1: 117925364; diacylglycerol O-acyltransferase 2, plant: 117913033, 117913178; diacylglycerol O-acyltransferase 3, plant: 117915410, 117918195; diacylglycerol/phytol O-acyltransferase: 117930284, 117930302, 117930974.

## Lipoic acid biosynthesis, plants and bacteria, octanoyl-ACP => dihydrolipoyl-E2/H (module M00881, complete in this genome)
(1) Octanoyl-[acp] <=> [Lipoyl-carrier protein E2]-N6-octanoyl-L-lysine. Octanoyl-[acp] + Lipoyl-carrier protein E2 <=> [Lipoyl-carrier protein E2]-N6-octanoyl-L-lysine + Acyl-carrier protein (R12427, EC 2.3.1.181). Catalysed by lipoyl(octanoyl) transferase: 117918398.
(2) [Lipoyl-carrier protein E2]-N6-octanoyl-L-lysine <=> Enzyme N6-(dihydrolipoyl)lysine. [Lipoyl-carrier protein E2]-N6-octanoyl-L-lysine + [Fe-S] cluster scaffold protein carrying a [4Fe-4S]2+ cluster + 2 S-Adenosyl-L-methionine + 2 Reduced [2Fe-2S] ferredoxin + 8 H+ <=> Enzyme N6-(dihydrolipoyl)lysine + [Fe-S] cluster scaffold protein + 2 Hydrogen sulfide + 4 Fe2+ + 2 L-Methionine + 2 5'-Deoxyadenosine + 2 Oxidized [2Fe-2S] ferredoxin (R12423, EC 2.8.1.8). Catalysed by lipoyl synthase: 117922952, 117923286.
(3) From the substrate of step 1: Octanoyl-[acp] <=> [Glycine cleavage system H]-N6-octanoyl-L-lysine. Octanoyl-[acp] + Glycine cleavage system H <=> [Glycine cleavage system H]-N6-octanoyl-L-lysine + Acyl-carrier protein (R12428, EC 2.3.1.181). Catalysed by lipoyl(octanoyl) transferase: 117918398; lipoyl(octanoyl) transferase 2: 117915965.
(4) [Glycine cleavage system H]-N6-octanoyl-L-lysine <=> Dihydrolipoylprotein. [Glycine cleavage system H]-N6-octanoyl-L-lysine + [Fe-S] cluster scaffold protein carrying a [4Fe-4S]2+ cluster + 2 S-Adenosyl-L-methionine + 2 Reduced [2Fe-2S] ferredoxin + 8 H+ <=> Dihydrolipoylprotein + [Fe-S] cluster scaffold protein + 2 Hydrogen sulfide + 4 Fe2+ + 2 L-Methionine + 2 5'-Deoxyadenosine + 2 Oxidized [2Fe-2S] ferredoxin (R12424, EC 2.8.1.8). Catalysed by lipoyl synthase: 117922952, 117923286.

## UDP-GlcNAc biosynthesis, eukaryotes, Fru-6P => UDP-GlcNAc (module M00892, complete in this genome)
(1) D-Fructose 6-phosphate <=> D-Glucosamine 6-phosphate. L-Glutamine + D-Fructose 6-phosphate <=> L-Glutamate + D-Glucosamine 6-phosphate (R00768, EC 2.6.1.16). Catalysed by glutamine---fructose-6-phosphate transaminase (isomerizing): 117928151.
(2) D-Glucosamine 6-phosphate <=> N-Acetyl-D-glucosamine 6-phosphate. Acetyl-CoA + D-Glucosamine 6-phosphate <=> CoA + N-Acetyl-D-glucosamine 6-phosphate (R02058, EC 2.3.1.4). Catalysed by glucosamine-phosphate N-acetyltransferase: 117919894.
(3) N-Acetyl-D-glucosamine 6-phosphate <=> N-Acetyl-alpha-D-glucosamine 1-phosphate (R08193, EC 5.4.2.3). Catalysed by phosphoacetylglucosamine mutase: 117929032, 117932981.
(4) N-Acetyl-alpha-D-glucosamine 1-phosphate <=> UDP-N-acetyl-alpha-D-glucosamine. UTP + N-Acetyl-alpha-D-glucosamine 1-phosphate <=> Diphosphate + UDP-N-acetyl-alpha-D-glucosamine (R00416, EC 2.7.7.23). Catalysed by UDP-N-acetylglucosamine/UDP-N-acetylgalactosamine diphosphorylase: 117922117.

## Phenylalanine biosynthesis, chorismate => arogenate => phenylalanine (module M00910, complete in this genome)
(1) Chorismate <=> Prephenate (R01715, EC 5.4.99.5). Catalysed by chorismate mutase: 117912186, 117920527, 117930304.
(2) Prephenate <=> L-Arogenate. Oxaloacetate + L-Arogenate <=> L-Aspartate + Prephenate (R01731, EC 2.6.1.78). Catalysed by bifunctional aspartate aminotransferase and glutamate/aspartate-prephenate aminotransferase: 117905333, 117918672. Alternatively: L-Arogenate + 2-Oxoglutarate <=> Prephenate + L-Glutamate (R07276, EC 2.6.1.79). Catalysed by bifunctional aspartate aminotransferase and glutamate/aspartate-prephenate aminotransferase: 117905333, 117918672.
(3) L-Arogenate <=> L-Phenylalanine. L-Arogenate <=> L-Phenylalanine + H2O + CO2 (R00691, EC 4.2.1.51, 4.2.1.91). Catalysed by arogenate/prephenate dehydratase: 117916410, 117916592, 117922963, 117926671.

## Proline metabolism (module M00972, complete in this genome)
(1) L-Ornithine <=> L-Glutamate 5-semialdehyde. L-Ornithine + 2-Oxoglutarate <=> L-Glutamate 5-semialdehyde + L-Glutamate (R00667, EC 2.6.1.13). Catalysed by ornithine--oxo-acid transaminase: 117923940.
(2) L-Glutamate 5-semialdehyde <=> (S)-1-Pyrroline-5-carboxylate. L-Glutamate 5-semialdehyde <=> (S)-1-Pyrroline-5-carboxylate + H2O (R03314). Non-enzymatic.
(3) (S)-1-Pyrroline-5-carboxylate <=> L-Proline. L-Proline + NAD+ <=> (S)-1-Pyrroline-5-carboxylate + NADH + H+ (R01248, EC 1.5.1.2). Catalysed by pyrroline-5-carboxylate reductase: 117920880. Alternatively: L-Proline + NADP+ <=> (S)-1-Pyrroline-5-carboxylate + NADPH + H+ (R01251, EC 1.5.1.2). Catalysed by pyrroline-5-carboxylate reductase: 117920880.
(4) L-Proline <=> (S)-1-Pyrroline-5-carboxylate. L-Proline + Quinone <=> (S)-1-Pyrroline-5-carboxylate + Hydroquinone (R01253, EC 1.5.5.2). Catalysed by proline dehydrogenase: 117929556.

## Thiamine salvage pathway, HMP/HET => TMP (module M00899, complete in this genome)
(1) 5-(2-Hydroxyethyl)-4-methylthiazole <=> 4-Methyl-5-(2-phosphooxyethyl)thiazole. ATP + 5-(2-Hydroxyethyl)-4-methylthiazole <=> ADP + 4-Methyl-5-(2-phosphooxyethyl)thiazole (R04448, EC 2.7.1.50). Catalysed by hydroxyethylthiazole kinase: 117914027.
(2) New starting compound: 4-Amino-5-hydroxymethyl-2-methylpyrimidine <=> 4-Amino-2-methyl-5-(phosphooxymethyl)pyrimidine. ATP + 4-Amino-5-hydroxymethyl-2-methylpyrimidine <=> ADP + 4-Amino-2-methyl-5-(phosphooxymethyl)pyrimidine (R03471, EC 2.7.1.49). Catalysed by hydroxymethylpyrimidine kinase / phosphomethylpyrimidine kinase / thiamine-phosphate diphosphorylase: 117926142.
(3) 4-Amino-2-methyl-5-(phosphooxymethyl)pyrimidine <=> 4-Amino-5-hydroxymethyl-2-methylpyrimidine diphosphate. Reaction R04509 (117926142), as in step 4 of module M00897.
(4) 4-Amino-5-hydroxymethyl-2-methylpyrimidine diphosphate + 4-Methyl-5-(2-phosphooxyethyl)thiazole <=> Thiamin monophosphate. 4-Amino-5-hydroxymethyl-2-methylpyrimidine diphosphate + 4-Methyl-5-(2-phosphooxyethyl)thiazole <=> Diphosphate + Thiamin monophosphate (R03223, EC 2.5.1.3). Catalysed by hydroxymethylpyrimidine kinase / phosphomethylpyrimidine kinase / thiamine-phosphate diphosphorylase: 117926142.

## Lutein biosynthesis, plants, lycopene => lutein (module M01040, complete in this genome)
(1) Lycopene <=> delta-Carotene (R06963, EC 5.5.1.18). Catalysed by lycopene epsilon-cyclase: 117905657, 117907400, 117925618.
(2) delta-Carotene <=> alpha-Carotene (R06962, EC 5.5.1.19). Catalysed by lycopene beta-cyclase: 117920979.
(3) alpha-Carotene <=> Zeinoxanthin. alpha-Carotene + 2 Reduced ferredoxin + H+ + Oxygen <=> Zeinoxanthin + 2 Oxidized ferredoxin + H2O (R07530, EC 1.14.15.24, 1.14.-.-). Catalysed by beta-carotene 3-hydroxylase: 117927782, 117932868; beta-ring hydroxylase: 117912401.
(4) Zeinoxanthin <=> Lutein. Zeinoxanthin + [Reduced NADPH---hemoprotein reductase] + Oxygen <=> Lutein + [Oxidized NADPH---hemoprotein reductase] + H2O (R07531, EC 1.14.14.158). Catalysed by carotenoid epsilon hydroxylase: 117920315, 117920676.

## Xanthophyll cycle (module M01046, complete in this genome)
(1) Violaxanthin <=> Antheraxanthin. Violaxanthin + Ascorbate <=> Antheraxanthin + Dehydroascorbate + H2O (R07178, EC 1.23.5.1). Catalysed by violaxanthin de-epoxidase: 117912819.
(2) Antheraxanthin <=> Zeaxanthin. Antheraxanthin + Ascorbate <=> Zeaxanthin + Dehydroascorbate + H2O (R07179, EC 1.23.5.1). Catalysed by violaxanthin de-epoxidase: 117912819.
(3) Zeaxanthin <=> Antheraxanthin. Zeaxanthin + 2 Reduced ferredoxin + 2 H+ + Oxygen <=> Antheraxanthin + 2 Oxidized ferredoxin + H2O (R06946, EC 1.14.15.21). Catalysed by zeaxanthin epoxidase: 117918878, 117927500.
(4) Antheraxanthin <=> Violaxanthin. Antheraxanthin + 2 Reduced ferredoxin + 2 H+ + Oxygen <=> Violaxanthin + 2 Oxidized ferredoxin + H2O (R06947, EC 1.14.15.21). Catalysed by zeaxanthin epoxidase: 117918878, 117927500.

## Zeaxanthin biosynthesis, lycopene => beta-carotene => zeaxanthin (module M01045, complete in this genome)
(1) Lycopene <=> gamma-Carotene (R05341, EC 5.5.1.19). Catalysed by lycopene beta-cyclase: 117920979.
(2) gamma-Carotene <=> beta-Carotene (R03824, EC 5.5.1.19). Catalysed by lycopene beta-cyclase: 117920979.
(3) beta-Carotene => beta-Cryptoxanthin. beta-Carotene + 2 Reduced ferredoxin + H+ + Oxygen <=> beta-Cryptoxanthin + 2 Oxidized ferredoxin + H2O (R07558, EC 1.14.15.24, 1.14.-.-). Catalysed by beta-carotene 3-hydroxylase: 117927782, 117932868; beta-ring hydroxylase: 117912401.
(4) beta-Cryptoxanthin => Zeaxanthin. beta-Cryptoxanthin + 2 Reduced ferredoxin + H+ + Oxygen <=> Zeaxanthin + 2 Oxidized ferredoxin + H2O (R07559, EC 1.14.15.24, 1.14.-.-). Catalysed by beta-carotene 3-hydroxylase: 117927782, 117932868; beta-ring hydroxylase: 117912401.

## Serine biosynthesis, glycerate-3P => serine (module M00020, complete in this genome)
(1) 3-Phospho-D-glycerate <=> 3-Phosphonooxypyruvate. 3-Phospho-D-glycerate + NAD+ <=> 3-Phosphonooxypyruvate + NADH + H+ (R01513, EC 1.1.1.95). Catalysed by D-3-phosphoglycerate dehydrogenase / 2-oxoglutarate reductase: 117906119, 117911364, 117922268.
(2) 3-Phosphonooxypyruvate <=> O-Phospho-L-serine. O-Phospho-L-serine + 2-Oxoglutarate <=> 3-Phosphonooxypyruvate + L-Glutamate (R04173, EC 2.6.1.52). Catalysed by phosphoserine aminotransferase: 117913155.
(3) O-Phospho-L-serine <=> L-Serine. O-Phospho-L-serine + H2O <=> L-Serine + Orthophosphate (R00582, EC 3.1.3.3). Catalysed by phosphoserine phosphatase: 117934455.

## GABA (gamma-Aminobutyrate) shunt (module M00027, complete in this genome)
(1) L-Glutamate <=> 4-Aminobutanoate. L-Glutamate <=> 4-Aminobutanoate + CO2 (R00261, EC 4.1.1.15). Catalysed by glutamate decarboxylase: 117904515, 117904608, 117912794, 117924911, 117934285.
(2) 4-Aminobutanoate <=> Succinate semialdehyde. 4-Aminobutanoate + Pyruvate <=> Succinate semialdehyde + L-Alanine (R10178, EC 2.6.1.96). Catalysed by 4-aminobutyrate---pyruvate transaminase: 117911379, 117911889.
(3) Succinate semialdehyde <=> Succinate. Succinate semialdehyde + NAD+ + H2O <=> Succinate + NADH + H+ (R00713, EC 1.2.1.24). Catalysed by succinate-semialdehyde dehydrogenase, mitochondrial: 117909618, 117909619, 117909620.

## Ethylene biosynthesis, methionine => ethylene (module M00368, complete in this genome)
(1) L-Methionine <=> S-Adenosyl-L-methionine. Reaction R00177 (117914379, 117916851, 117918531, 117920305, 117930128), as in step 1 of module M00034.
(2) S-Adenosyl-L-methionine <=> 1-Aminocyclopropane-1-carboxylate. S-Adenosyl-L-methionine <=> 1-Aminocyclopropane-1-carboxylate + 5'-Methylthioadenosine (R00179, EC 4.4.1.14). Catalysed by 1-aminocyclopropane-1-carboxylate synthase: 117907340, 117915440, 117919034, 117925499; 1-aminocyclopropane-1-carboxylate synthase 1/2/6: 117931832, 117932327.
(3) 1-Aminocyclopropane-1-carboxylate <=> Ethylene. 1-Aminocyclopropane-1-carboxylate + Ascorbate + Oxygen <=> Ethylene + Cyanide ion + Dehydroascorbate + CO2 + 2 H2O (R07214, EC 1.14.17.4). Catalysed by aminocyclopropanecarboxylate oxidase: 117906345, 117923450, 117925646, 117927303.

## C10-C20 isoprenoid biosynthesis, bacteria (module M00364, complete in this genome)
(1) Dimethylallyl diphosphate + Isopentenyl diphosphate <=> Geranyl diphosphate. Dimethylallyl diphosphate + Isopentenyl diphosphate <=> Diphosphate + Geranyl diphosphate (R01658, EC 2.5.1.1). Catalysed by farnesyl diphosphate synthase: 117908064; geranylgeranyl diphosphate synthase, type II: 117907758, 117908528, 117911089, 117913533; geranyl diphosphate synthase: 117932203, 117932491.
(2) Geranyl diphosphate + Isopentenyl diphosphate <=> trans,trans-Farnesyl diphosphate. Geranyl diphosphate + Isopentenyl diphosphate <=> Diphosphate + trans,trans-Farnesyl diphosphate (R02003, EC 2.5.1.10). Catalysed by farnesyl diphosphate synthase: 117908064; geranylgeranyl diphosphate synthase, type II: 117907758, 117908528, 117911089, 117913533.
(3) trans,trans-Farnesyl diphosphate + Isopentenyl diphosphate <=> Geranylgeranyl diphosphate. trans,trans-Farnesyl diphosphate + Isopentenyl diphosphate <=> Diphosphate + Geranylgeranyl diphosphate (R02061, EC 2.5.1.29). Catalysed by geranylgeranyl diphosphate synthase, type II: 117907758, 117908528, 117911089, 117913533.

## Inositol phosphate metabolism, Ins(1,3,4)P3 => phytate (module M00132, complete in this genome)
(1) 1D-myo-Inositol 1,3,4-trisphosphate <=> 1D-myo-Inositol 1,3,4,6-tetrakisphosphate. ATP + 1D-myo-Inositol 1,3,4-trisphosphate <=> ADP + 1D-myo-Inositol 1,3,4,6-tetrakisphosphate (R03429, EC 2.7.1.159). Catalysed by inositol-1,3,4-trisphosphate 5/6-kinase / inositol-tetrakisphosphate 1-kinase: 117906938, 117907385, 117933904, 117934087; inositol-1,3,4-trisphosphate 5/6-kinase: 117915109.
(2) 1D-myo-Inositol 1,3,4,6-tetrakisphosphate <=> 1D-myo-Inositol 1,3,4,5,6-pentakisphosphate. ATP + 1D-myo-Inositol 1,3,4,6-tetrakisphosphate <=> ADP + 1D-myo-Inositol 1,3,4,5,6-pentakisphosphate (R03478, EC 2.7.1.140). Catalysed by inositol-polyphosphate multikinase: 117904528.
(3) 1D-myo-Inositol 1,3,4,5,6-pentakisphosphate <=> Phytic acid. Phytic acid + ADP <=> 1D-myo-Inositol 1,3,4,5,6-pentakisphosphate + ATP (R05202, EC 2.7.1.158). Catalysed by inositol-pentakisphosphate 2-kinase: 117906192.

## Flavonoid biosynthesis, naringenin => pelargonidin (module M00138, complete in this genome)
(1) Naringenin <=> Dihydrokaempferol. Naringenin + 2-Oxoglutarate + Oxygen <=> Dihydrokaempferol + Succinate + CO2 (R02444, EC 1.14.11.9). Catalysed by naringenin 3-dioxygenase: 117907342, 117912217, 117912816, 117913309.
(2) Dihydrokaempferol <=> cis-3,4-Leucopelargonidin. cis-3,4-Leucopelargonidin + NADP+ <=> Dihydrokaempferol + NADPH + H+ (R03123, EC 1.1.1.219). Catalysed by bifunctional dihydroflavonol 4-reductase/flavanone 4-reductase: 117905400, 117906273, 117906599.
(3) cis-3,4-Leucopelargonidin <=> Pelargonidin. cis-3,4-Leucopelargonidin + 2-Oxoglutarate + Oxygen <=> Pelargonidin + Succinate + CO2 + 2 H2O (R04276, EC 1.14.20.4). Catalysed by anthocyanidin synthase: 117904624.

## Proline biosynthesis, glutamate => proline (module M00015, complete in this genome)
(1) L-Glutamate <=> L-Glutamyl 5-phosphate. ATP + L-Glutamate <=> ADP + L-Glutamyl 5-phosphate (R00239, EC 2.7.2.11). Catalysed by delta-1-pyrroline-5-carboxylate synthetase: 117919926, 117927906.
(2) L-Glutamyl 5-phosphate <=> L-Glutamate 5-semialdehyde. L-Glutamate 5-semialdehyde + Orthophosphate + NADP+ <=> L-Glutamyl 5-phosphate + NADPH + H+ (R03313, EC 1.2.1.41). Catalysed by delta-1-pyrroline-5-carboxylate synthetase: 117919926, 117927906.
(3) L-Glutamate 5-semialdehyde <=> (S)-1-Pyrroline-5-carboxylate. L-Glutamate 5-semialdehyde <=> (S)-1-Pyrroline-5-carboxylate + H2O (R03314). Non-enzymatic.
(4) (S)-1-Pyrroline-5-carboxylate <=> L-Proline. Reaction R01251 (117920880), as in step 3 of module M00972.

## Acylglycerol degradation (module M00098, complete in this genome)
(1) Triacylglycerol <=> 1,2-Diacyl-sn-glycerol. Triacylglycerol + H2O <=> 1,2-Diacyl-sn-glycerol + Fatty acid (R02250, EC 3.1.1.3). Catalysed by TAG lipase / steryl ester hydrolase / phospholipase A2 / LPA acyltransferase: 117920342.
(2) 1,2-Diacyl-sn-glycerol <=> 1-Acylglycerol. 1,2-Diacyl-sn-glycerol + H2O <=> 1-Acylglycerol + Fatty acid (R02687, EC 3.1.1.3). Catalysed by TAG lipase / steryl ester hydrolase / phospholipase A2 / LPA acyltransferase: 117920342.
(3) 1-Acylglycerol <=> Glycerol. 1-Acylglycerol + H2O <=> Glycerol + Fatty acid (R01351, EC 3.1.1.23). Catalysed by acylglycerol lipase: 117923091, 117923357, 117931919, 117934444, 117934445.

## Betaine biosynthesis, choline => betaine (module M00555, complete in this genome)
(1) Choline <=> Betaine aldehyde. Choline + Oxygen + 2 Reduced ferredoxin + 2 H+ <=> Betaine aldehyde + 2 H2O + 2 Oxidized ferredoxin (R07409, EC 1.14.15.7). Catalysed by choline monooxygenase: 117925712.
(2) Betaine aldehyde <=> Betaine. Betaine aldehyde + NAD+ + H2O <=> Betaine + NADH + 2 H+ (R02565, EC 1.2.1.8). Catalysed by betaine-aldehyde dehydrogenase: 117904511, 117931204; aldehyde dehydrogenase family 7 member A1: 117922584, 117925129. Alternatively: Betaine aldehyde + NADP+ + H2O <=> Betaine + NADPH + 2 H+ (R02566, EC 1.2.1.8). Catalysed by betaine-aldehyde dehydrogenase: 117904511, 117931204; aldehyde dehydrogenase family 7 member A1: 117922584, 117925129.

## Assimilatory nitrate reduction, nitrate => ammonia (module M00531, complete in this genome)
(1) Nitrate <=> Nitrite. Nitrite + NAD+ + H2O <=> Nitrate + NADH + H+ (R00794, EC 1.7.1.1, 1.7.1.2). Catalysed by nitrate reductase (NAD(P)H): 117906287, 117906574. Alternatively: Nitrite + NADP+ + H2O <=> Nitrate + NADPH + H+ (R00796, EC 1.7.1.2, 1.7.1.3). Catalysed by nitrate reductase (NAD(P)H): 117906287, 117906574.
(2) Nitrite <=> Ammonia. Ammonia + 2 H2O + 6 Oxidized ferredoxin <=> Nitrite + 6 Reduced ferredoxin + 6 H+ (R00790, EC 1.7.7.1). Catalysed by ferredoxin-nitrite reductase: 117911472.

## Pectin degradation (module M00081, complete in this genome)
(1) Pectin <=> Pectate. Pectin + n H2O <=> n Methanol + Pectate (R02362, EC 3.1.1.11). Catalysed by pectinesterase: 117907422, 117908988, 117911853, 117912300, 117914235, 117914256, 117916351, 117916675, 117916807, 117916822, 117917684, 117917698, 117917976, 117919183, 117919252, 117924319, 117924609, 117924643, 117924918, 117925148, 117925554, 117926817, 117927679, 117930065, 117930353, 117930391, 117930679, 117931898, 117932354, 117933109, 117933126, 117933168, 117933169, 117933170, 117934043, 117934081, 117934130, 117934170.
(2) Pectate <=> Digalacturonate. Pectate + H2O <=> Digalacturonate + Pectate (R02360, EC 3.2.1.15). Catalysed by polygalacturonase: 117904322, 117906587, 117909979, 117909981, 117910044, 117910045, 117910046, 117910066, 117910067, 117910073, 117910075, 117914213, 117914903, 117917507, 117919065, 117920958, 117921052, 117921072, 117921225, 117921740, 117921741, 117921742, 117921743, 117922724, 117922731, 117927977, 117928052, 117929816.
(3) Digalacturonate <=> D-Galacturonate. Digalacturonate + H2O <=> 2 D-Galacturonate (R07413, EC 3.2.1.67). Catalysed by galacturan 1,4-alpha-galacturonidase: 117908133, 117909290, 117911868, 117914306, 117914431, 117914930, 117918561, 117919259, 117923857, 117925819, 117925877, 117926007, 117926010, 117926014, 117927197, 117927801.

## Phosphatidylethanolamine (PE) biosynthesis, ethanolamine => PE (module M00092, complete in this genome)
(1) Ethanolamine <=> Ethanolamine phosphate. ATP + Ethanolamine <=> ADP + Ethanolamine phosphate (R01468, EC 2.7.1.82). Catalysed by ethanolamine kinase: 117924560; choline/ethanolamine kinase: 117906699, 117928635.
(2) Ethanolamine phosphate <=> CDP-ethanolamine. CTP + Ethanolamine phosphate <=> Diphosphate + CDP-ethanolamine (R02038, EC 2.7.7.14). Catalysed by ethanolamine-phosphate cytidylyltransferase: 117909815, 117920375.
(3) CDP-ethanolamine <=> Phosphatidylethanolamine. CDP-ethanolamine + 1,2-Diacyl-sn-glycerol <=> CMP + Phosphatidylethanolamine (R02057, EC 2.7.8.1). Catalysed by ethanolaminephosphotransferase: 117912920.

## Arginine biosynthesis, ornithine => arginine (module M00844, complete in this genome)
(1) Carbamoyl phosphate + L-Ornithine <=> L-Citrulline. Carbamoyl phosphate + L-Ornithine <=> Orthophosphate + L-Citrulline (R01398, EC 2.1.3.3). Catalysed by ornithine carbamoyltransferase: 117906598.
(2) L-Citrulline + L-Aspartate <=> N-(L-Arginino)succinate. ATP + L-Citrulline + L-Aspartate <=> AMP + Diphosphate + N-(L-Arginino)succinate (R01954, EC 6.3.4.5). Catalysed by argininosuccinate synthase: 117904964.
(3) N-(L-Arginino)succinate <=> L-Arginine + Fumarate. N-(L-Arginino)succinate <=> Fumarate + L-Arginine (R01086, EC 4.3.2.1). Catalysed by argininosuccinate lyase: 117907189.

## UDP-Xyl/L-Ara biosynthesis, UDP-Glc => UDP-Xyl => UDP-L-Ala (module M00997, complete in this genome)
(1) UDP-glucose <=> UDP-glucuronate. UDP-glucose + H2O + 2 NAD+ <=> UDP-glucuronate + 2 NADH + 2 H+ (R00286, EC 1.1.1.22). Catalysed by UDPglucose 6-dehydrogenase: 117905173, 117917961, 117930750.
(2) UDP-glucuronate <=> UDP-D-xylose. UDP-glucuronate <=> UDP-D-xylose + CO2 (R01384, EC 4.1.1.35). Catalysed by UDP-glucuronate decarboxylase: 117916738, 117918007, 117920790, 117928090; UDP-apiose/xylose synthase: 117911882, 117915986, 117916548.
(3) UDP-D-xylose <=> UDP-L-arabinose. UDP-L-arabinose <=> UDP-D-xylose (R01473, EC 5.1.3.5). Catalysed by UDP-arabinose 4-epimerase: 117909056, 117924124.

## Sulfoquinovosyldiacylglycerol (SQDG) biosynthesis, glucose-1P => SQDG (module M01048, complete in this genome)
(1) D-Glucose 1-phosphate <=> UDP-glucose. Reaction R00289 (117911981, 117906610, 117929087), as in step 1 of module M00854.
(2) UDP-glucose <=> UDP-6-sulfoquinovose. UDP-glucose + Sulfite <=> UDP-6-sulfoquinovose + H2O (R05775, EC 3.13.1.1). Catalysed by UDP-sulfoquinovose synthase: 117913003.
(3) UDP-6-sulfoquinovose + 1,2-Diacyl-sn-glycerol <=> Sulfoquinovosyldiacylglycerol. UDP-6-sulfoquinovose + 1,2-Diacyl-sn-glycerol <=> Sulfoquinovosyldiacylglycerol + UDP (R06867). Catalysed by sulfoquinovosyltransferase: 117920100.

## UDP-L-Rha biosynthesis, UDP-Glc => UDP-L-Rha (module M01021, complete in this genome)
(1) UDP-glucose <=> UDP-4-dehydro-6-deoxy-D-glucose. UDP-glucose <=> UDP-4-dehydro-6-deoxy-D-glucose + H2O (R00293, EC 4.2.1.76). Catalysed by UDP-glucose 4,6-dehydratase: 117909343, 117912508.
(2) UDP-4-dehydro-6-deoxy-D-glucose <=> UDP-4-keto-rhamnose (R08704, EC 1.1.1.-, 5.1.3.-). Catalysed by 3,5-epimerase/4-reductase: 117932414.
(3) UDP-4-keto-rhamnose <=> UDP-L-rhamnose. UDP-4-keto-rhamnose + NADPH + H+ <=> UDP-L-rhamnose + NADP+ (R08705, EC 1.1.1.-). Catalysed by 3,5-epimerase/4-reductase: 117932414.

## UDP-GlcA biosynthesis, myo-inositol => GlcA => UDP-GlcA (module M00994, complete in this genome)
(1) myo-Inositol <=> D-Glucuronate. myo-Inositol + Oxygen <=> D-Glucuronate + H2O (R01184, EC 1.13.99.1). Catalysed by inositol oxygenase: 117910777, 117922063, 117925313.
(2) D-Glucuronate <=> D-Glucuronate 1-phosphate. ATP + D-Glucuronate <=> ADP + D-Glucuronate 1-phosphate (R01476, EC 2.7.1.43). Catalysed by glucuronokinase: 117930928.
(3) D-Glucuronate 1-phosphate <=> UDP-glucuronate. UTP + D-Glucuronate 1-phosphate <=> Diphosphate + UDP-glucuronate (R01381, EC 2.7.7.64). Catalysed by UDP-sugar pyrophosphorylase: 117906610.

## Assimilatory sulfate reduction, plants, sulfate => H2S (module M00987, complete in this genome)
(1) Sulfate <=> Adenylyl sulfate. ATP + Sulfate <=> Diphosphate + Adenylyl sulfate (R00529, EC 2.7.7.4). Catalysed by 3'-phosphoadenosine 5'-phosphosulfate synthase: 117907216, 117914813.
(2) Adenylyl sulfate <=> Sulfite. AMP + Sulfite + Glutathione disulfide <=> Adenylyl sulfate + 2 Glutathione (R05717, EC 1.8.4.9). Catalysed by adenylyl-sulfate reductase (glutathione): 117923987, 117926670.
(3) Sulfite <=> Hydrogen sulfide. Hydrogen sulfide + 6 Oxidized ferredoxin + 3 H2O <=> Sulfite + 6 Reduced ferredoxin + 6 H+ (R00859, EC 1.8.7.1). Catalysed by sulfite reductase (ferredoxin): 117916208.

## Cysteine biosynthesis, serine => cysteine (module M00021, complete in this genome)
(1) L-Serine <=> O-Acetyl-L-serine. L-Serine + Acetyl-CoA <=> O-Acetyl-L-serine + CoA (R00586, EC 2.3.1.30). Catalysed by serine O-acetyltransferase: 117909369, 117912035, 117924064, 117925118.
(2) O-Acetyl-L-serine + Hydrogen sulfide <=> L-Cysteine. O-Acetyl-L-serine + Hydrogen sulfide <=> L-Cysteine + Acetate (R00897, EC 2.5.1.47). Catalysed by cysteine synthase: 117908387, 117908464, 117914618, 117929678, 117929679, 117929680, 117929881, 117929882, 117930842; L-3-cyanoalanine synthase/ cysteine synthase: 117912144, 117931555.

## Polyamine biosynthesis, arginine => ornithine => putrescine (module M00134, complete in this genome)
(1) L-Arginine <=> L-Ornithine. L-Arginine + H2O <=> L-Ornithine + Urea (R00551, EC 3.5.3.1). Catalysed by arginase: 117931576.
(2) L-Ornithine <=> Putrescine. L-Ornithine <=> Putrescine + CO2 (R00670, EC 4.1.1.17). Catalysed by ornithine decarboxylase: 117906978, 117925477.

## Glutathione biosynthesis, glutamate => glutathione (module M00118, complete in this genome)
(1) L-Glutamate <=> gamma-L-Glutamyl-L-cysteine. ATP + L-Glutamate + L-Cysteine <=> ADP + Orthophosphate + gamma-L-Glutamyl-L-cysteine (R00894, EC 6.3.2.2). Catalysed by glutamate---cysteine ligase: 117904044.
(2) gamma-L-Glutamyl-L-cysteine <=> Glutathione. ATP + gamma-L-Glutamyl-L-cysteine + Glycine <=> ADP + Orthophosphate + Glutathione (R00497, EC 6.3.2.3). Catalysed by glutathione synthase: 117931014.

## Sphingosine degradation (module M00100, complete in this genome)
(1) Sphingosine <=> Sphingosine 1-phosphate. Sphingosine + ATP <=> Sphingosine 1-phosphate + ADP (R01926, EC 2.7.1.91). Catalysed by sphingosine kinase: 117924323.
(2) Sphingosine 1-phosphate <=> Ethanolamine phosphate. Sphingosine 1-phosphate <=> Ethanolamine phosphate + Hexadecenal (R06516, EC 4.1.2.27). Catalysed by sphinganine-1-phosphate aldolase: 117919680.

## Plastoquinone biosynthesis, homogentisate + solanesyl-PP => plastoquinol (module M00933, complete in this genome)
(1) Homogentisate + all-trans-Nonaprenyl diphosphate <=> 2-Methyl-6-solanyl-1,4-benzoquinol. Homogentisate + all-trans-Nonaprenyl diphosphate <=> 2-Methyl-6-solanyl-1,4-benzoquinol + Diphosphate + CO2 (R08782, EC 2.5.1.117). Catalysed by homogentisate solanesyltransferase: 117921155.
(2) 2-Methyl-6-solanyl-1,4-benzoquinol <=> Plastoquinol-9. S-Adenosyl-L-methionine + 2-Methyl-6-solanyl-1,4-benzoquinol <=> S-Adenosyl-L-homocysteine + Plastoquinol-9 (R10709, EC 2.1.1.295). Catalysed by MPBQ/MSBQ methyltransferase: 117914735, 117918894.

## UDP-L-Ara biosynthesis, L-Ala => UDP-L-Ala (module M00998, complete in this genome)
(1) L-Arabinose <=> beta-L-Arabinose 1-phosphate. ATP + L-Arabinose <=> ADP + beta-L-Arabinose 1-phosphate (R01754, EC 2.7.1.46). Catalysed by L-arabinokinase: 117912926, 117925662.
(2) beta-L-Arabinose 1-phosphate <=> UDP-L-arabinose. UTP + beta-L-Arabinose 1-phosphate <=> Diphosphate + UDP-L-arabinose (R03077, EC 2.7.7.64). Catalysed by UDP-sugar pyrophosphorylase: 117906610.

## GDP-L-Fuc biosynthesis, GDP-Man => GDP-L-Fuc (module M01016, complete in this genome)
(1) GDP-mannose <=> GDP-4-dehydro-6-deoxy-D-mannose. GDP-mannose <=> GDP-4-dehydro-6-deoxy-D-mannose + H2O (R00888, EC 4.2.1.47). Catalysed by GDPmannose 4,6-dehydratase: 117912879.
(2) GDP-4-dehydro-6-deoxy-D-mannose <=> GDP-L-fucose. GDP-L-fucose + NADP+ <=> GDP-4-dehydro-6-deoxy-D-mannose + NADPH + H+ (R05692, EC 1.1.1.271). Catalysed by GDP-L-fucose synthase: 117910104, 117925704.

## GDP-L-Fuc biosynthesis, L-Fuc => GDP-L-Fuc (module M01001, complete in this genome)
(1) L-Fucose <=> L-Fucose 1-phosphate. ATP + L-Fucose <=> ADP + L-Fucose 1-phosphate (R03161, EC 2.7.1.52). Catalysed by fucokinase / fucose-1-phosphate guanylyltransferase: 117932264.
(2) L-Fucose 1-phosphate <=> GDP-L-fucose. GTP + L-Fucose 1-phosphate <=> Diphosphate + GDP-L-fucose (R01951, EC 2.7.7.30). Catalysed by fucokinase / fucose-1-phosphate guanylyltransferase: 117932264.

## Phytosterol biosynthesis, squalene 2,3-epoxide => campesterol/sitosterol (module M00917, partly present)
(1) (S)-2,3-Epoxysqualene <=> Cycloartenol (R03200, EC 5.4.99.8). Catalysed by cycloartenol synthase: 117922243, 117922565, 117922566, 117922677, 117925320.
(2) Cycloartenol <=> 24-Methylidenecycloartanol. Cycloartenol + S-Adenosyl-L-methionine <=> 24-Methylidenecycloartanol + S-Adenosyl-L-homocysteine (R07481, EC 2.1.1.41). Catalysed by sterol 24-C-methyltransferase: 117919779, 117928779, 117928780.
(3) 24-Methylidenecycloartanol <=> 3beta-Hydroxy-4beta,14alpha-dimethyl-9beta,19-cyclo-5alpha-ergost-24(24(1))-en-4alpha-carboxylate. 24-Methylidenecycloartanol + 6 Ferrocytochrome b5 + 3 Oxygen + 6 H+ <=> 3beta-Hydroxy-4beta,14alpha-dimethyl-9beta,19-cyclo-5alpha-ergost-24(24(1))-en-4alpha-carboxylate + 6 Ferricytochrome b5 + 4 H2O (R12377, EC 1.14.18.10). Catalysed by plant 4,4-dimethylsterol C-4alpha-methyl-monooxygenase: 117905901.
(4) 3beta-Hydroxy-4beta,14alpha-dimethyl-9beta,19-cyclo-5alpha-ergost-24(24(1))-en-4alpha-carboxylate <=> Cycloeucalenone. 3beta-Hydroxy-4beta,14alpha-dimethyl-9beta,19-cyclo-5alpha-ergost-24(24(1))-en-4alpha-carboxylate + NAD+ <=> Cycloeucalenone + NADH + CO2 + H+ (R12371, EC 1.1.1.418). Catalysed by plant 3beta-hydroxysteroid-4alpha-carboxylate 3-dehydrogenase: 117913150, 117915011.
(5) Cycloeucalenone <=> Cycloeucalenol. Reaction R12399. No gene is listed for this step.
(6) Cycloeucalenol <=> Obtusifoliol (R03775, EC 5.5.1.9). Catalysed by cycloeucalenol cycloisomerase: 117905013.
(7) Obtusifoliol <=> 4alpha-Methyl-5alpha-ergosta-8,14,24(28)-trien-3beta-ol. Obtusifoliol + 3 [Reduced NADPH---hemoprotein reductase] + 3 Oxygen <=> 4alpha-Methyl-5alpha-ergosta-8,14,24(28)-trien-3beta-ol + Formate + 3 [Oxidized NADPH---hemoprotein reductase] + 4 H2O (R05731, EC 1.14.14.154). Catalysed by sterol 14alpha-demethylase: 117919333, 117928729.
(8) 4alpha-Methyl-5alpha-ergosta-8,14,24(28)-trien-3beta-ol <=> 4alpha-Methylfecosterol. 4alpha-Methyl-5alpha-ergosta-8,14,24(28)-trien-3beta-ol + NADPH + H+ <=> 4alpha-Methylfecosterol + NADP+ (R07483, EC 1.3.1.70). Catalysed by Delta14-sterol reductase: 117920881.
(9) 4alpha-Methylfecosterol <=> 24-Methylenelophenol (R07484, EC 5.3.3.5). Catalysed by cholestenol Delta-isomerase: 117915799.
(10) 24-Methylenelophenol <=> 24-Ethylidenelophenol. S-Adenosyl-L-methionine + 24-Methylenelophenol <=> S-Adenosyl-L-homocysteine + 24-Ethylidenelophenol (R05776, EC 2.1.1.143). Catalysed by 24-methylenesterol C-methyltransferase: 117907544, 117909083.
(11) 24-Ethylidenelophenol <=> 4alpha-Carboxy-stigmasta-7,24(24(1))-dien-3beta-ol. 24-Ethylidenelophenol + 6 Ferrocytochrome b5 + 3 Oxygen + 6 H+ <=> 4alpha-Carboxy-stigmasta-7,24(24(1))-dien-3beta-ol + 6 Ferricytochrome b5 + 4 H2O (R12379, EC 1.14.18.11). Catalysed by plant 4alpha-monomethylsterol monooxygenase: 117916804, 117927889, 117932035.
(12) 4alpha-Carboxy-stigmasta-7,24(24(1))-dien-3beta-ol <=> Avenastenone. 4alpha-Carboxy-stigmasta-7,24(24(1))-dien-3beta-ol + NAD+ <=> Avenastenone + NADH + CO2 + H+ (R12376, EC 1.1.1.418). Catalysed by plant 3beta-hydroxysteroid-4alpha-carboxylate 3-dehydrogenase: 117913150, 117915011.
(13) Avenastenone <=> Delta7-Avenasterol. Reaction R12401. No gene is listed for this step.
(14) Delta7-Avenasterol <=> 5-Dehydroavenasterol. Delta7-Avenasterol + 2 Ferrocytochrome b5 + Oxygen + 2 H+ <=> 5-Dehydroavenasterol + 2 Ferricytochrome b5 + 2 H2O (R07486, EC 1.14.19.20). Catalysed by Delta7-sterol 5-desaturase: 117912663, 117917505, 117917539, 117930782.
(15) 5-Dehydroavenasterol <=> Isofucosterol. Reaction R07487. No gene is listed for this step.
(16) Isofucosterol <=> beta-Sitosterol. Isofucosterol + NADPH + H+ <=> beta-Sitosterol + NADP+ (R07488, EC 1.3.1.-). Catalysed by Delta24-sterol reductase: 117917730.
(17) From the product of step 9: 24-Methylenelophenol <=> 3beta-Hydroxyergosta-7,24(24(1))-dien-4alpha-carboxylate. 24-Methylenelophenol + 6 Ferrocytochrome b5 + 3 Oxygen + 6 H+ <=> 3beta-Hydroxyergosta-7,24(24(1))-dien-4alpha-carboxylate + 6 Ferricytochrome b5 + 4 H2O (R12378, EC 1.14.18.11). Catalysed by plant 4alpha-monomethylsterol monooxygenase: 117916804, 117927889, 117932035.
